One subsystem of Saccha (anicetdji/metabolic-modelling), a genome-scale metabolic model of Escherichia coli str. K-12 substr. MG1655: 233 reactions and 232 genes.
The model file names no subsystems; reactions are grouped by the subsystem or pathway that their identifiers have in BiGG, VMH, KEGG or MetaCyc, so a group may be only a fragment of its pathway.

1. 1,3-propanediol dehydrogenase
   3-Hydroxypropanal + H+ + NADPH <-> 1,3-Propanediol + NADP+  (cytosol)
   Genes: yqhD

2. 2 deoxyglucose 6 phosphatase, EC 3.1.3.68
   2 Deoxy D glucose 6 phosphate + H2O -> 2 Deoxy D glucose + Phosphate  (cytosol)
   Genes: yigL or hxpB or hxpA or cof

3. 2-hydroxyethyldisulfide reductase
   2-hydroxyethyldisulfide + 2 Reduced glutathione -> Oxidized glutathione + 2 Mercaptoethanol  (cytosol)
   Genes: yghU or yfcG

4. 2-hydroxycyclohepta-1,4,6-triene-1-carboxyl-CoA thioesterase
   2-hydroxycyclohepta-1,4,6-triene-1-carboxyl-CoA + H2O -> 2-hydroxycyclohepta-1,4,6-triene-1-carboxylate + CoA  (cytosol)
   Genes: paaY

5. 3-hydroxycinnamate hydroxylase, EC 1.14.13.127
   3-hydroxycinnamic acid + H+ + NADH + O2 -> 2,3-dihydroxicinnamic acid + H2O + NAD+  (cytosol)
   Genes: mhpA

6. 2,3-dihydroxycinnamate 1,2-dioxygenase, EC 1.13.11.16
   2,3-dihydroxicinnamic acid + O2 -> H+ + 2-hydroxy-6-ketononatrienedioate  (cytosol)
   Genes: mhpB

7. 2-hydroxy-6-ketononotrienedioate hydrolase, EC 3.7.1.14
   H2O + 2-hydroxy-6-ketononatrienedioate -> Fumarate + H+ + 2-Oxopent-4-enoate  (cytosol)
   Genes: mhpC

8. 2-oxopent-4-enoate hydratase, EC 4.2.1.80
   H2O + 2-Oxopent-4-enoate -> 4-Hydroxy-2-oxopentanoate  (cytosol)
   Genes: mhpD

9. 4-hydroxy-2-oxopentanoate aldolase, EC 4.1.2, 4.1.2.n4, 4.1.3.39
   4-Hydroxy-2-oxopentanoate -> Acetaldehyde + Pyruvate  (cytosol)
   Genes: mhpE

10. Aldehyde dehydrogenase (acetaldehyde, NADP), EC 1.2.1.-, 1.2.1.4, 1.2.1.5
   Acetaldehyde + H2O + NADP+ -> Acetate + 2 H+ + NADPH  (cytosol)
   Genes: aldB or yqhD or yghA or ybbO or ahr

11. Acetyl-CoA:acetoacetyl-CoA transferase, EC 2.8.3.8, 2.8.3.9
   Acetoacetate + Acetyl-CoA <-> Acetoacetyl-CoA + Acetate  (cytosol)
   Genes: (atoA and atoD) or ydiF

12. 2-dehydro-3-deoxy-D-arabinonate Aldolase
   2-dehydro-3-deoxy-D-arabinonate <-> Glycolaldehyde + Pyruvate  (cytosol)
   Genes: yjhH or yagE

13. 2-dehydro-3-deoxy-6-phosphogalactonate aldolase, EC 4.1.2.21, 4.1.2.55
   2-Dehydro-3-deoxy-D-galactonate 6-phosphate <-> Glyceraldehyde 3-phosphate + Pyruvate  (cytosol)
   Genes: dgoA

14. Glyceraldehyde-3-phosphate phosphatase
   Glyceraldehyde 3-phosphate + H2O -> D-Glyceraldehyde + Phosphate  (cytosol)
   Genes: hxpB

15. Alcohol dehydrogenase (glycerol), EC 1.1.1.21, 1.1.1.72
   D-Glyceraldehyde + H+ + NADH <-> Glycerol + NAD+  (cytosol)
   Genes: adhP or adhE

16. Glycerol dehydrogenase, EC 1.1.1.6
   Glycerol + NAD+ -> Dihydroxyacetone + H+ + NADH  (cytosol)
   Genes: gldA

17. Dihydroxyacetone phosphotransferase, EC 2.7.1.121
   Dihydroxyacetone + Phosphoenolpyruvate -> Dihydroxyacetone phosphate + Pyruvate  (cytosol)
   Genes: dhaK and dhaM and ptsI and ptsH and dhaL Closed in the default model.

18. Alkaline phosphatase, EC 3.1.3, 3.1.3.1, 3.1.3.2
   Dihydroxyacetone phosphate + H2O -> Dihydroxyacetone + Phosphate  (cytosol)
   Genes: yqaB

19. L-fuculose 1-phosphate aldolase, EC 4.1.2.17
   L-Fuculose 1-phosphate <-> Dihydroxyacetone phosphate + L-Lactaldehyde  (cytosol)
   Genes: ygbL or fucA

20. Glycerol-3-phosphate dehydrogenase (NADP), EC 1.1.1.94
   Glycerol 3-phosphate + NADP+ <-> Dihydroxyacetone phosphate + H+ + NADPH  (cytosol)
   Genes: gpsA

21. Rhamnulose-1-phosphate aldolase, EC 4.1.2.19
   L-Rhamnulose 1-phosphate <-> Dihydroxyacetone phosphate + L-Lactaldehyde  (cytosol)
   Genes: rhaD

22. Tagatose-bisphosphate aldolase, EC 4.1.2.40
   D-Tagatose 1,6-biphosphate <-> Dihydroxyacetone phosphate + Glyceraldehyde 3-phosphate  (cytosol)
   Genes: (kbaZ and kbaY) or (gatZ and gatY)

23. Lactaldehyde dehydrogenase, EC 1.2.1.22
   H2O + L-Lactaldehyde + NAD+ -> 2 H+ + L-Lactate + NADH  (cytosol)
   Genes: aldA

24. Lacaldehyde reductase (S-propane-1,2-diol forming), EC 1.1.1.77
   H+ + L-Lactaldehyde + NADH <-> (S)-Propane-1,2-diol + NAD+  (cytosol)
   Genes: fucO

25. Lacaldehyde reductase (S-propane-1,2-diol forming)
   H+ + L-Lactaldehyde + NADPH -> (S)-Propane-1,2-diol + NADP+  (cytosol)
   Genes: yahK

26. 2-keto-3-deoxy-L-rhamnonate aldolase
   2-dehydro-3-deoxy-L-rhamnonate <-> L-Lactaldehyde + Pyruvate  (cytosol)
   Genes: yfaU

27. Methylisocitrate lyase, EC 4.1.3.30
   Methylisocitrate <-> Pyruvate + Succinate  (cytosol)
   Genes: prpB

28. Propanoyl-CoA: succinate CoA-transferase, EC 2.8.3.1
   Propanoyl-CoA + Succinate -> Propionate (n-C3:0) + Succinyl-CoA  (cytosol)
   Genes: scpC

29. Acetate-CoA ligase (ADP-forming), EC 6.2.1.13
   ATP + CoA + Propionate (n-C3:0) -> ADP + Phosphate + Propanoyl-CoA  (cytosol)
   Genes: acs or prpE

30. 2-methylcitrate synthase, EC 2.3.3.5
   H2O + Oxaloacetate + Propanoyl-CoA -> 2-Methylcitrate + CoA + H+  (cytosol)
   Genes: prpC

31. 2-methylcitrate dehydratase, EC 4.2.1.79
   2-Methylcitrate -> Cis-2-Methylaconitate + H2O  (cytosol)
   Genes: prpD

32. 2-methylisocitrate dehydratase, EC 4.2.1.99
   Cis-2-Methylaconitate + H2O <-> Methylisocitrate  (cytosol)
   Genes: acnB

33. Propanoyl-CoA:NADP+ 2-oxidoreductase, EC 1.3.1.-, 1.3.1.84
   NADP+ + Propanoyl-CoA <-> H+ + NADPH + Propenoyl-CoA  (cytosol)
   Genes: yhdH

34. Phosphate acetyltransferase, EC 2.3.1.222, 2.3.1.8
   Phosphate + Propanoyl-CoA -> CoA + Propanoyl phosphate  (cytosol)
   Genes: pta

35. Propionate kinase, EC 2.7.2.15
   ADP + Propanoyl phosphate <-> ATP + Propionate (n-C3:0)  (cytosol)
   Genes: tdcD

36. Methylmalonyl-CoA mutase
   Succinyl-CoA -> (S)-Methylmalonyl-CoA  (cytosol)
   Genes: scpA

37. Methylmalonyl-CoA decarboxylase, EC 4.1.1.41, 4.1.1.9
   H+ + (S)-Methylmalonyl-CoA -> CO2 + Propanoyl-CoA  (cytosol)
   Genes: scpB

38. Glycerol kinase, EC 2.7.1.30
   ATP + Glycerol -> ADP + Glycerol 3-phosphate + H+  (cytosol)
   Genes: glpK

39. Glycerol-3-phosphatase, EC 3.1.3.2, 3.1.3.21
   Glycerol 3-phosphate + H2O -> Glycerol + Phosphate  (cytosol)
   Genes: ybiV or umpH

40. 3-Hydroxypropanal Dehydrogenase
   3-Hydroxypropanal + H2O + NAD+ -> 3-Hydroxypropanoate + 2 H+ + NADH  (cytosol)
   Genes: puuC

41. 3-(3-hydroxy-phenyl)propionate hydroxylase, EC 1.14.13.127
   3-(3-hydroxy-phenyl)propionate + H+ + NADH + O2 -> 3-(2,3-Dihydroxyphenyl)propanoate + H2O + NAD+  (cytosol)
   Genes: mhpA

42. 2,3-dihydroxypheylpropionate 1,2-dioxygenase, EC 1.13.11.16
   3-(2,3-Dihydroxyphenyl)propanoate + O2 -> H+ + 2-Hydroxy-6-oxonona-2,4-diene-1,9-dioate  (cytosol)
   Genes: mhpB

43. 2-hydroxy-6-ketonona-2,4-dienedioic acid hydrolase, EC 3.7.1.14
   H2O + 2-Hydroxy-6-oxonona-2,4-diene-1,9-dioate -> H+ + 2-Oxopent-4-enoate + Succinate  (cytosol)
   Genes: mhpC

44. Arabinose-5-phosphate isomerase, EC 5.3.1.13
   D-Ribulose 5-phosphate <-> D-Arabinose 5-phosphate  (cytosol)
   Genes: kdsD or gutQ

45. Alpha-amylase
   1,4-alpha-D-glucan -> Maltohexaose  (cytosol)
   Genes: amyA

46. Amylomaltase (maltohexaose), EC 2.4.1.25
   Maltose + Maltohexaose -> D-Glucose + Maltoheptaose  (cytosol)
   Genes: malQ

47. D-glucose O-acetyltransferase, EC 2.3.1.79
   Acetyl-CoA + D-Glucose <-> 6-Acetyl-D-glucose + CoA  (cytosol)
   Genes: maa

48. Xylose isomerase, EC 5.3.1.5
   D-Glucose -> D-Fructose  (cytosol)
   Genes: xylA Closed in the default model.

49. Hexokinase (D-fructose:ATP), EC 2.7.1.1, 2.7.1.4
   ATP + D-Fructose -> ADP + D-Fructose 6-phosphate + H+  (cytosol)
   Genes: mak

50. Allulose 6-phosphate epimerase, EC 5.1.3, 5.1.3.-
   Allulose 6-phosphate <-> D-Fructose 6-phosphate  (cytosol)
   Genes: alsE

51. D-fructose 6-phosphate phosphatase
   D-Fructose 6-phosphate + H2O -> D-Fructose + Phosphate  (cytosol)
   Genes: ybiV or yidA or yqaB or hxpA or yigL

52. Sucrose Hydrolyzing Enzyme, EC 2.4.1.10, 2.4.1.4, 2.4.1.9
   H2O + Sucrose <-> D-Fructose + D-Glucose  (cytosol)
   Genes: cscA

53. Mannitol-1-phosphate 5-dehydrogenase, EC 1.1.1.17
   D-Mannitol 1-phosphate + NAD+ <-> D-Fructose 6-phosphate + H+ + NADH  (cytosol)
   Genes: mtlD

54. Mannose-6-phosphate isomerase, EC 5.3.1.8
   D-Mannose 6-phosphate <-> D-Fructose 6-phosphate  (cytosol)
   Genes: manA

55. Sorbitol-6-phosphate dehydrogenase, EC 1.1.1.140
   NAD+ + D-Sorbitol 6-phosphate <-> D-Fructose 6-phosphate + H+ + NADH  (cytosol)
   Genes: srlD

56. Maltodextrin glucosidase (maltoheptaose), EC 3.2.1.20
   H2O + Maltoheptaose -> D-Glucose + Maltohexaose  (cytosol)
   Genes: malZ

57. Maltodextrin glucosidase (maltohexaose), EC 3.2.1.20
   H2O + Maltohexaose -> D-Glucose + Maltopentaose  (cytosol)
   Genes: malZ

58. Amylomaltase (maltopentaose), EC 2.4.1.25
   Maltose + Maltopentaose -> D-Glucose + Maltohexaose  (cytosol)
   Genes: malQ

59. Maltodextrin phosphorylase (maltohexaose), EC 2.4.1.1
   Maltohexaose + Phosphate <-> D-Glucose 1-phosphate + Maltopentaose  (cytosol)
   Genes: malP

60. Maltodextrin phosphorylase (maltopentaose), EC 2.4.1.1
   Maltopentaose + Phosphate <-> D-Glucose 1-phosphate + Maltotetraose  (cytosol)
   Genes: malP

61. Maltodextrin phosphorylase (maltoheptaose), EC 2.4.1.1
   Maltoheptaose + Phosphate <-> D-Glucose 1-phosphate + Maltohexaose  (cytosol)
   Genes: malP

62. Phosphoglucomutase, EC 5.4.2.2, 5.4.2.5, 5.4.2.8
   D-Glucose 1-phosphate <-> D-Glucose 6-phosphate  (cytosol)
   Genes: yqaB or pgm or ycjU

63. Fructoselysine phosphate deglycase
   Fructoselysine Phosphate + H2O <-> D-Glucose 6-phosphate + L-Lysine  (cytosol)
   Genes: frlB

64. Alpha,alpha-trehalose-phosphate synthase (UDP-forming), EC 2.4.1.15
   D-Glucose 6-phosphate + UDPglucose -> H+ + Alpha,alpha'-Trehalose 6-phosphate + UDP  (cytosol)
   Genes: otsA

65. Trehalose-6-phosphate hydrolase, EC 3.2.1.122, 3.2.1.93
   H2O + Alpha,alpha'-Trehalose 6-phosphate -> D-Glucose 6-phosphate + D-Glucose  (cytosol)
   Genes: treC

66. Trehalose-phosphatase, EC 3.1.3.12
   H2O + Alpha,alpha'-Trehalose 6-phosphate -> Phosphate + Trehalose  (cytosol)
   Genes: otsB

67. Alpha,alpha-trehalase, EC 3.2.1.28
   H2O + Trehalose -> 2 D-Glucose  (cytosol)
   Genes: treF

68. UDPglucose--hexose-1-phosphate uridylyltransferase, EC 2.7.7.12
   Alpha-D-Galactose 1-phosphate + UDPglucose <-> D-Glucose 1-phosphate + UDPgalactose  (cytosol)
   Genes: galT

69. UDPglucose 4-epimerase, EC 5.1.3.2
   UDPglucose <-> UDPgalactose  (cytosol)
   Genes: galE

70. Amylomaltase (maltotetraose), EC 2.4.1.25
   Maltose + Maltotetraose -> D-Glucose + Maltopentaose  (cytosol)
   Genes: malQ

71. Maltodextrin glucosidase (maltopentaose), EC 3.2.1.20, 3.2.1.74
   H2O + Maltopentaose -> D-Glucose + Maltotetraose  (cytosol)
   Genes: malZ

72. Maltodextrin glucosidase (maltotetraose)
   H2O + Maltotetraose -> D-Glucose + Maltotriose  (cytosol)
   Genes: malZ

73. Amylomaltase (maltotriose), EC 2.4.1.25
   Maltose + Maltotriose -> D-Glucose + Maltotetraose  (cytosol)
   Genes: malQ

74. Maltodextrin glucosidase (maltotriose), EC 3.2.1.20
   H2O + Maltotriose -> D-Glucose + Maltose  (cytosol)
   Genes: malZ

75. Maltose O-acetyltransferase, EC 2.3.1.79
   Acetyl-CoA + Maltose <-> Acetyl-maltose + CoA  (cytosol)
   Genes: maa

76. Alpha-amylase (periplasm)
   1,4-alpha-D-glucan -> Maltohexaose  (periplasm)
   Genes: malS

77. Arbutin 6-phosphate glucohydrolase, EC 3.2.1.86
   Arbutin 6-phosphate + H2O -> D-Glucose 6-phosphate + Hydroquinone  (cytosol)
   Genes: bglA or bglB or ascB

78. N-acetylmuramate 6-phosphate hydrolase, EC 4.2.1.126
   N-acetylmuramate 6-phosphate + H2O -> N-Acetyl-D-glucosamine 6-phosphate + D-Lactate  (cytosol)
   Genes: murQ

79. N-acetylglucosamine-6-phosphate deacetylase, EC 3.5.1.25
   N-Acetyl-D-glucosamine 6-phosphate + H2O -> Acetate + D-Glucosamine 6-phosphate  (cytosol)
   Genes: nagA

80. Glucosamine-6-phosphate deaminase, EC 3.5.99.6
   D-Glucosamine 6-phosphate + H2O -> D-Fructose 6-phosphate + Ammonium  (cytosol)
   Genes: nagB

81. N-acetylmannosamine 6-phosphate epimerase, EC 5.1.3.9
   N-Acetyl-D-mannosamine 6-phosphate <-> N-Acetyl-D-glucosamine 6-phosphate  (cytosol)
   Genes: nanE

82. N-Acetylneuraminate lyase, EC 4.1.3.3
   N-Acetylneuraminate -> N-Acetyl-D-mannosamine + Pyruvate  (cytosol)
   Genes: nanA

83. N-acetyl-D-mannosamine kinase, EC 2.7.1.60
   N-Acetyl-D-mannosamine + ATP -> N-Acetyl-D-mannosamine 6-phosphate + ADP + H+  (cytosol)
   Genes: nanK

84. Adenosine hydrolase, EC 3.2.2.1, 3.2.2.7, 3.2.2.8
   Adenosine + H2O -> Adenine + D-Ribose  (cytosol)
   Genes: rihC

85. Ribokinase, EC 2.7.1.15
   ATP + D-Ribose -> ADP + H+ + Alpha-D-Ribose 5-phosphate  (cytosol)
   Genes: rbsK

86. Phosphopentomutase, EC 5.4.2, 5.4.2.2, 5.4.2.7
   Alpha-D-Ribose 1-phosphate <-> Alpha-D-Ribose 5-phosphate  (cytosol)
   Genes: deoB

87. Ribose 5-phosphate phosphatase
   H2O + Alpha-D-Ribose 5-phosphate -> Phosphate + D-Ribose  (cytosol)
   Genes: ybiV or yqaB or umpH or hxpA or yidA

88. Aldehyde dehydrogenase (phenylacetaldehyde, NAD), EC 1.2.1.39, 1.2.1.5
   H2O + NAD+ + Phenylacetaldehyde <-> 2 H+ + NADH + Phenylacetic acid  (cytosol)
   Genes: feaB

89. Phenylacetate-CoA ligase, EC 6.2.1.30
   ATP + CoA + Phenylacetic acid -> AMP + Phenylacetyl-CoA + Diphosphate  (cytosol)
   Genes: paaK

90. Ring 1,2-phenylacetyl-CoA epoxidase (NADPH)
   H+ + NADPH + O2 + Phenylacetyl-CoA -> H2O + NADP+ + Ring 1,2-epoxyphenylacetyl-CoA  (cytosol)
   Genes: paaD and paaA and paaE and paaB and paaC

91. Ring 1,2-epoxyphenylacetyl-CoA isomerase (oxepin-CoA forming)
   Ring 1,2-epoxyphenylacetyl-CoA <-> 2-oxepin-2(3H)-ylideneacetyl-CoA  (cytosol)
   Genes: paaG

92. Oxepin-CoA hydrolase/ 3-oxo-5,6-dehydrosuberyl-CoA semialdehyde dehydrogenase (NADP+)
   2-oxepin-2(3H)-ylideneacetyl-CoA + 2 H2O + NADP+ -> 3-oxo-5,6-dehydrosuberyl-CoA + 2 H+ + NADPH  (cytosol)
   Genes: paaZ

93. 3-oxo-5,6-dehydrosuberyl-CoA thiolase, EC 2.3.1.223
   3-oxo-5,6-dehydrosuberyl-CoA + CoA -> 2,3-dehydroadipyl-CoA + Acetyl-CoA  (cytosol)
   Genes: paaJ and paaG

94. 2,3-dehydroadipyl-CoA hydratase, EC 4.2.1.17
   2,3-dehydroadipyl-CoA + H2O <-> (3S)-3-Hydroxyadipyl-CoA  (cytosol)
   Genes: paaF

95. 3-hydroxyadipyl-CoA dehydrogenase (NAD+), EC 1.1.1.157, 1.1.1.35
   (3S)-3-Hydroxyadipyl-CoA + NAD+ <-> H+ + NADH + 3-Oxoadipyl-CoA  (cytosol)
   Genes: paaH

96. Acetyl-CoA:butyrate-CoA transferase, EC 2.8.3.8
   Acetyl-CoA + Butyrate (n-C4:0) -> Acetate + Butanoyl-CoA  (cytosol)
   Genes: atoA and atoD

97. Acetyl-CoA:hexanoate-CoA transferase, EC 2.8.3.8
   Acetyl-CoA + Hexanoate (n-C6:0) -> Acetate + Hexanoyl-CoA (n-C6:0CoA)  (cytosol)
   Genes: atoA and atoD

98. Phenylacetyl-CoA thioesterase
   H2O + Phenylacetyl-CoA -> CoA + H+ + Phenylacetic acid  (cytosol)
   Genes: paaI

99. Aldehyde dehydrogenase (propanal, NADP)
   H2O + NADP+ + Propanal -> 2 H+ + NADPH + Propionate (n-C3:0)  (cytosol)
   Genes: aldB or ahr or yqhD

100. Aldehyde dehydrogenase (butanal, NAD)
   Butanal + H2O + NAD+ -> Butyrate (n-C4:0) + 2 H+ + NADH  (cytosol)

101. Allose kinase, EC 2.7.1.55
   D-Allose + ATP -> ADP + D-Allose 6-phosphate + H+  (cytosol)
   Genes: alsK

102. Allose 6-phosphate isomerase, EC 5.3.1.6
   D-Allose 6-phosphate <-> Allulose 6-phosphate  (cytosol)
   Genes: rpiB

103. Altronate hydrolase, EC 4.2.1.7
   D-Altronate -> 2-Dehydro-3-deoxy-D-gluconate + H2O  (cytosol)
   Genes: uxaA

104. 2-dehydro-3-deoxygluconokinase, EC 2.7.1.178, 2.7.1.45
   2-Dehydro-3-deoxy-D-gluconate + ATP -> 2-Dehydro-3-deoxy-D-gluconate 6-phosphate + ADP + H+  (cytosol)
   Genes: kdgK

105. L-fucose isomerase, EC 5.3.1.3
   D Arabinose <-> D-Ribulose  (cytosol)
   Genes: fucI

106. L-arabinose isomerase, EC 5.3.1.4, 5.3.1.5
   L-Arabinose <-> L-Ribulose  (cytosol)
   Genes: araA

107. L-ribulokinase (L-ribulose), EC 2.7.1.16
   ATP + L-Ribulose -> ADP + H+ + L-Ribulose 5-phosphate  (cytosol)
   Genes: araB

108. L-ribulose-phosphate 4-epimerase, EC 5.1.3.4
   L-Ribulose 5-phosphate <-> D-Xylulose 5-phosphate  (cytosol)
   Genes: araD or ulaF or sgbE

109. ?-D-ribose 1-methylphosphonate 5-triphosphate synthase
   ATP + Methylphosphonic acid -> Adenine + ?-D-ribose-1-methylphosphonate-5-triphosphate  (cytosol)
   Genes: phnL and phnH and phnI and phnG

110. RPnTP hydrolase
   H2O + ?-D-ribose-1-methylphosphonate-5-triphosphate -> H+ + Diphosphate + ?-D-ribose-1-methylphosphonate 5-phosphate  (cytosol)
   Genes: phnM

111. Carbon-phosphorous lyase
   ?-D-ribose-1-methylphosphonate 5-phosphate -> Methane + 5-phospho-?-D-ribose 1,2-cyclic phosphate  (cytosol)
   Genes: phnJ

112. 5-phospho-?-D-ribosyl 1,2-cyclic phosphate phosphodiesterase
   H2O + 5-phospho-?-D-ribose 1,2-cyclic phosphate -> H+ + D-Ribose 1,5-bisphosphate  (cytosol)
   Genes: phnP

113. Ribose-1,5-bisphosphokinase, EC 2.7.4.23
   ATP + D-Ribose 1,5-bisphosphate -> ADP + 5-Phospho-alpha-D-ribose 1-diphosphate  (cytosol)
   Genes: phnN

114. L-ascorbate 6-phosphate lactonase, EC 3.1.1, 3.1.1.-
   L-ascorbate-6-phosphate + H2O -> 3-keto-L-gulonate-6-phosphate + H+  (cytosol)
   Genes: ulaG

115. 3-keto-L-gulonate 6-phosphate decarboxylase, EC 4.1.1.85
   3-keto-L-gulonate-6-phosphate + H+ -> CO2 + L-Xylulose 5-phosphate  (cytosol)
   Genes: ulaD or sgbH

116. L-xylulose 5-phosphate 3-epimerase, EC 5.-.-.-, 5.1.3.22
   L-Xylulose 5-phosphate -> L-Ribulose 5-phosphate  (cytosol)
   Genes: ulaE or sgbU

117. 6-phospho-beta-glucosidase
   6-Phospho-beta-D-glucosyl-(1,4)-D-glucose + H2O -> D-Glucose 6-phosphate + D-Glucose  (cytosol)
   Genes: chbF or ascB or bglB

118. 3,5-cyclic-nucleotide phosphodiesterase
   Cyclic diguanosine monophosphate + H2O -> 5-Phosphoguanylyl(3->5)guanosine + H+  (cytosol)
   Genes: pdeF or dosP or pdeH or pdeR or pdeL

119. 7-?-hydroxysteroid dehydrogenase
   Cholate c + NAD+ -> 3?,12?-dihydroxy-7-oxo-5?-cholan-24-oate + H+ + NADH  (cytosol)
   Genes: hdhA

120. Cinnamate dioxygenase, EC 1.14.12.19
   Trans-Cinnamate + H+ + NADH + O2 -> Cis-3-(3-carboxyethenyl)-3,5-cyclohexadiene-1,2-diol + NAD+  (cytosol)
   Genes: hcaD and hcaE and hcaC and hcaF

121. 2,3-dihydroxycinnamate dehydrogenase, EC 1.3.1.87
   Cis-3-(3-carboxyethenyl)-3,5-cyclohexadiene-1,2-diol + NAD+ -> 2,3-dihydroxicinnamic acid + H+ + NADH  (cytosol)
   Genes: hcaB

122. NADPH-dependent curcumin reductase
   Curcumin + H+ + NADPH -> Dihydrocurcumin + NADP+  (cytosol)
   Genes: curA

123. NADPH-dependent dihydrocurcumin reductase
   Dihydrocurcumin + H+ + NADPH -> NADP+ + Tetrahydrocurcumin  (cytosol)
   Genes: curA

124. Cytidine hydrolase, EC 3.2.2.3, 3.2.2.8
   Cytidine + H2O -> Cytosine + D-Ribose  (cytosol)
   Genes: rihB or rihA or rihC

125. 2,3-diaminopropionate amonnia lyase, EC 4.3.1.15
   2,3-diaminopropionate + H2O -> 2 Ammonium + Pyruvate  (cytosol)
   Genes: ygeX

126. Chito-oligosaccharide mono-deacetylase
   Diacetylchitobiose-6-phosphate + H2O -> Acetate + N-monoacetylchitobiose 6'-phosphate  (cytosol)
   Genes: chbG

127. Monoacetylchitobiose-6-phosphate hydrolase
   H2O + N-monoacetylchitobiose 6'-phosphate -> N-Acetyl-D-glucosamine 6-phosphate + D-Glucosamine  (cytosol)
   Genes: chbF

128. Dihydropteridine reductase, EC 1.5.1.34
   6,7-Dihydropteridine + 3 H+ + NADPH -> NADP+ + 5,6,7,8-tetrahydropteridine  (cytosol)
   Genes: nfsB

129. Dihydropteridine reductase (NADH), EC 1.5.1.34
   6,7-Dihydropteridine + 3 H+ + NADH -> NAD+ + 5,6,7,8-tetrahydropteridine  (cytosol)
   Genes: nfsB

130. 2,5-diketo-D-gluconate reductase
   2,5-diketo-D-gluconate + H+ + NADPH -> 2-Dehydro-L-gulonate + NADP+  (cytosol)
   Genes: dkgA or dkgB

131. 2-Dehydro-L-gulonate reductase to gluconate (NADH)
   2-Dehydro-L-gulonate + H+ + NADH -> D-Gluconate + NAD+  (cytosol)
   Genes: ghrB

132. 5-keto-D-gluconate 5-reductase
   D-Gluconate + NAD+ <-> 5-Dehydro-D-gluconate + H+ + NADH  (cytosol)
   Genes: kduD or idnO

133. 5-dehydro-D-gluconate reductase, EC 1.1.1, 1.1.1.69
   5-Dehydro-D-gluconate + H+ + NADPH -> D-Gluconate + NADP+  (cytosol)
   Genes: idnO

134. Gluconokinase, EC 2.7.1.12
   ATP + D-Gluconate -> 6-Phospho-D-gluconate + ADP + H+  (cytosol)
   Genes: gntK or idnK

135. Phosphogluconate phosphatase
   6-Phospho-D-gluconate + H2O -> D-Gluconate + Phosphate  (cytosol)
   Genes: yieH or yqaB

136. L-idonate 5-dehydrogenase, EC 1.1.1.264, 1.1.1.366
   5-Dehydro-D-gluconate + H+ + NADH <-> L-Idonate + NAD+  (cytosol)
   Genes: idnD

137. L-indonate 5-dehydrogenase (NADP), EC 1.1.1.264
   5-Dehydro-D-gluconate + H+ + NADPH -> L-Idonate + NADP+  (cytosol)
   Genes: idnD

138. 2-Dehydro-L-gulonate reductase to gluconate (NADPH)
   2-Dehydro-L-gulonate + H+ + NADPH -> D-Gluconate + NADP+  (cytosol)
   Genes: ghrB

139. 2-dehydro-L-gulonate reductase (NADH)
   2-Dehydro-L-gulonate + H+ + NADH -> L-Idonate + NAD+  (cytosol)
   Genes: ghrB

140. 2-dehydro-L-gulonate reductase (NADPH)
   2-Dehydro-L-gulonate + H+ + NADPH -> L-Idonate + NADP+  (cytosol)
   Genes: ghrB

141. 2,5-diketo-D-gluconate reductase (NADH)
   2,5-diketo-D-gluconate + H+ + NADH -> 5-Dehydro-D-gluconate + NAD+  (cytosol)
   Genes: ghrB

142. 2,5-diketo-D-gluconate reductase (NADPH), EC 1.1.1, 1.1.1.215
   2,5-diketo-D-gluconate + H+ + NADPH -> 5-Dehydro-D-gluconate + NADP+  (cytosol)
   Genes: ghrB

143. 2,3 dioxo-L-gulonate reductase, EC 1.1.1.130
   2,3-Dioxo-L-gulonate + H+ + NADH -> 3-Dehydro-L-gulonate + NAD+  (cytosol)
   Genes: yiaK

144. 3-keto-L-gulonate kinase, EC 2.7.1.53
   3-Dehydro-L-gulonate + ATP -> 3-keto-L-gulonate-6-phosphate + ADP + H+  (cytosol)
   Genes: lyxK

145. D(-)-tartrate dehydratase, EC 4.2.1.81
   D-tartrate -> H2O + Oxaloacetate  (cytosol)
   Genes: fumB

146. D-xylonate dehydratase
   D-Xylonate <-> 2-dehydro-3-deoxy-D-arabinonate + H2O  (cytosol)
   Genes: yagF or yjhG

147. Erythrose-4-phosphate phosphatase
   D-Erythrose 4-phosphate + H2O -> D-erythrose + Phosphate  (cytosol)
   Genes: ybiV or hxpA or yqaB or yigL or hxpB

148. D-fructose 1-phosphate phosphatase
   D-Fructose 1-phosphate + H2O -> D-Fructose + Phosphate  (cytosol)
   Genes: yqaB or hxpA or ybiV or yidA

149. L-fucose isomerase, EC 5.3.1.3
   L-Fucose <-> L-fuculose  (cytosol)
   Genes: fucI

150. L-fuculokinase, EC 2.7.1.51
   ATP + L-fuculose -> ADP + L-Fuculose 1-phosphate + H+  (cytosol)
   Genes: fucK

151. Fructose-1-phosphate kinase, EC 2.7.1.56
   ATP + D-Fructose 1-phosphate -> ADP + D-Fructose 1,6-bisphosphate + H+  (cytosol)
   Genes: fruK

152. Fructoselysine 3-epimerase
   Psicoselysine <-> Fructoselysine  (cytosol)
   Genes: frlC

153. Fructoselysine Kinase
   ATP + Fructoselysine -> ADP + Fructoselysine Phosphate + H+  (cytosol)
   Genes: frlD

154. Glycerol-2-phosphate phosphatase, EC 3.1.3.19
   Glycerol 2-phosphate + H2O -> Glycerol + Phosphate  (cytosol)
   Genes: suhB

155. Glycerol 2-phosphate phosphatase (periplasmic), EC 3.1.3.19
   Glycerol 2-phosphate + H2O -> Glycerol + Phosphate  (periplasm)
   Genes: aphA or phoA

156. Galactarate dehydratase, EC 4.2.1.42
   D-Galactarate -> 5-Dehydro-4-deoxy-D-glucarate + H2O  (cytosol)
   Genes: garD

157. 5-dehydro-4-deoxyglucarate aldolase, EC 4.1.2.20
   5-Dehydro-4-deoxy-D-glucarate -> 2-Hydroxy-3-oxopropanoate + Pyruvate  (cytosol)
   Genes: garL

158. Hydroxypyruvate isomerase, EC 5.3.1.22
   Hydroxypyruvate <-> 2-Hydroxy-3-oxopropanoate  (cytosol)
   Genes: hyi

159. Tartronate semialdehyde reductase, EC 1.1.1, 1.1.1.60
   2-Hydroxy-3-oxopropanoate + H+ + NADH <-> (R)-Glycerate + NAD+  (cytosol)
   Genes: glxR or garR

160. L-galactonate oxidoreductase, EC 1.1.1.
   L-Galactonate + NAD+ -> H+ + NADH + D-Tagaturonate  (cytosol)
   Genes: lgoD

161. Glucuronate isomerase (D-galacturonate), EC 5.3.1.12
   D-Galacturonate <-> D-Tagaturonate  (cytosol)
   Genes: uxaC

162. Tagaturonate reductase, EC 1.1.1.58
   D-Altronate + NAD+ <-> H+ + NADH + D-Tagaturonate  (cytosol)
   Genes: uxaB

163. Galactonate dehydratase, EC 4.2.1.140, 4.2.1.6
   D-Galactonate -> 2-Dehydro-3-deoxy-D-galactonate + H2O  (cytosol)
   Genes: dgoD

164. 2-dehydro-3-deoxygalactonokinase, EC 2.7.1.178, 2.7.1.58
   2-Dehydro-3-deoxy-D-galactonate + ATP -> 2-Dehydro-3-deoxy-D-galactonate 6-phosphate + ADP + H+  (cytosol)
   Genes: dgoK

165. Aldose-1-epimerase, EC 5.1.3.3
   Beta D-Galactose -> D-Galactose  (periplasm)
   Genes: galM

166. A-galactosidase (melibiose), EC 3.2.1.22
   H2O + Melibiose -> D-Galactose + D-Glucose  (cytosol)
   Genes: melA

167. Galactokinase, EC 2.7.1.6
   ATP + D-Galactose <-> ADP + Alpha-D-Galactose 1-phosphate + H+  (cytosol)
   Genes: galK

168. Glucarate dehydratase, EC 4.2.1.40
   D-Glucarate -> 5-Dehydro-4-deoxy-D-glucarate + H2O  (cytosol)
   Genes: gudX or gudD

169. Galactitol-1-phosphate dehydrogenase, EC 1.1.1.251, 1.1.1.
   Galactitol 1-phosphate + NAD+ <-> H+ + NADH + D-Tagatose 6-phosphate  (cytosol)
   Genes: gatD

170. Phosphofructokinase, EC 2.7.1.11, 2.7.1.144, 2.7.1.56
   ATP + D-Tagatose 6-phosphate -> ADP + H+ + D-Tagatose 1,6-biphosphate  (cytosol)
   Genes: pfkA Closed in the default model.

171. Hydroxyphenylacetyl-CoA thioesterase
   3,4-dihydroxyphenylacetyl-CoA + H2O -> 3-4-Dihydroxyphenylacetate + CoA + H+  (cytosol)
   Genes: paaI

172. 3-phosphohydroxypyruvate phosphatase
   3-Phosphohydroxypyruvate + H2O -> Hydroxypyruvate + Phosphate  (cytosol)
   Genes: nudL

173. Hydroxypyruvate reductase (NADH), EC 1.1.1.26, 1.1.1.29, 1.1.1.81
   H+ + Hydroxypyruvate + NADH -> (R)-Glycerate + NAD+  (cytosol)
   Genes: ghrA or ghrB

174. Hydroxypyruvate reductase (NADPH), EC 1.1.1, 1.1.1.79, 1.1.1.81
   H+ + Hydroxypyruvate + NADPH -> (R)-Glycerate + NADP+  (cytosol)
   Genes: ghrA or ghrB

175. Myo-Inositol:oxygen oxidoreductase, EC 1.13.99.1
   Myo-Inositol + O2 <-> D-Glucuronate + H2O + H+  (cytosol)
   Genes: yhiJ

176. Glucuronate isomerase (D-glucuronate), EC 5.3.1.12
   D-Glucuronate <-> D-Fructuronate  (cytosol)
   Genes: uxaC

177. Mannonate oxidoreductase, EC 1.1.1.57
   D-Mannonate + NAD+ <-> D-Fructuronate + H+ + NADH  (cytosol)
   Genes: uxuB

178. B-galactosidase, EC 3.2.1.108, 3.2.1.23
   H2O + Lactose -> D-Galactose + D-Glucose  (cytosol)
   Genes: lacZ

179. B-galactosidase, EC 3.2.1.108, 3.2.1.23
   H2O + Lactose -> D-Galactose + D-Glucose  (periplasm)
   Genes: bglX

180. Lyxose isomerase, EC 5.3.1.-
   L-Lyxose -> L-Xylulose  (cytosol)
   Genes: rhaA

181. L-xylulokinase, EC 2.7.1.53
   ATP + L-Xylulose -> ADP + H+ + L-Xylulose 5-phosphate  (cytosol)
   Genes: araB or lyxK

182. Malate decarboxylating oxidoreductase (decarboxylating), EC 1.1.1.83
   D-Malate + NAD+ -> CO2 + NADH + Pyruvate  (cytosol)
   Genes: dmlA

183. 2-O-alpha-mannosyl-6-phosphate-D-glycerate hydrolase, EC 3.2.1.170
   H2O + 2(alpha-D-Mannosyl-6-phosphate)-D-glycerate -> (R)-Glycerate + D-Mannose 6-phosphate  (cytosol)
   Genes: mngB

184. Mannose 6-phosphate phosphatase
   H2O + D-Mannose 6-phosphate -> D-Mannose + Phosphate  (cytosol)
   Genes: ybiV or hxpB or yidA or yigL

185. Hexokinase (D-mannose:ATP), EC 2.7.1.1, 2.7.1.7
   ATP + D-Mannose -> ADP + H+ + D-Mannose 6-phosphate  (cytosol)

186. Phosphomannomutase, EC 5.4.2.8
   D-Mannose 1-phosphate <-> D-Mannose 6-phosphate  (cytosol)
   Genes: cpsG

187. 1-O-Methyl-Beta-D-glucuronidase
   H2O + 1-O-methyl-Beta-D-glucuronate -> D-Glucuronate + Methanol  (cytosol)
   Genes: uidA

188. D-mannonate hydrolyase, EC 4.2.1.8
   D-Mannonate -> 2-Dehydro-3-deoxy-D-gluconate + H2O  (cytosol)
   Genes: uxuA

189. 2-Oxobutanoate formate lyase, EC 2.3.1, 2.3.1.54
   2-Oxobutanoate + CoA -> Formate + Propanoyl-CoA  (cytosol)
   Genes: ((pflA and pflB) and grcA) or (pflA and pflB) or (pflA and tdcE)

190. Formyl-CoA Transferase, EC 2.8.3.16
   Formyl-CoA(4-) + Oxalate <-> Formate + Oxalyl-CoA  (cytosol)
   Genes: frc

191. Oxalyl-CoA decarboxylase, EC 4.1.1.8
   H+ + Oxalyl-CoA -> CO2 + Formyl-CoA(4-)  (cytosol)
   Genes: oxc

192. Phosphoglycolate phosphatase, EC 3.1.3.18
   2-Phosphoglycolate + H2O -> Glycolate + Phosphate  (cytosol)
   Genes: gph

193. Glycolate oxidase
   Glycolate + Ubiquinone-8 -> Glyoxylate + Ubiquinol-8  (cytosol)
   Genes: glcD and glcE and glcF

194. Glycolate oxidase
   Glycolate + Menaquinone 8 -> Glyoxylate + Menaquinol 8  (cytosol)
   Genes: glcD and glcE and glcF

195. Glycolate oxidase
   2-Demethylmenaquinone 8 + Glycolate -> 2-Demethylmenaquinol 8 + Glyoxylate  (cytosol)
   Genes: glcD and glcE and glcF

196. Phenylhydantoinase
   Phenylhydantoin + H2O -> Phenylureidoacetic acid  (cytosol)
   Genes: hyuA

197. Phytase (periplasm)
   6 H2O + Myo-Inositol hexakisphosphate -> Myo-Inositol + 6 Phosphate  (periplasm)
   Genes: appA

198. Propane-1,2-diol:NADP+ 1-oxidoreductase, EC 1.1.1
   H+ + D-Lactaldehyde + NADPH -> (R)-Propane-1,2-diol + NADP+  (cytosol)
   Genes: yahK

199. Phosphopentomutase 2 (deoxyribose), EC 5.4.2.7
   2-Deoxy-D-ribose 1-phosphate <-> 2-Deoxy-D-ribose 5-phosphate  (cytosol)
   Genes: deoB

200. Deoxyribose-phosphate aldolase, EC 4.1.2.4
   2-Deoxy-D-ribose 5-phosphate -> Acetaldehyde + Glyceraldehyde 3-phosphate  (cytosol)
   Genes: deoC

201. Phenylpropanoate Dioxygenase, EC 1.14.12.19
   H+ + NADH + O2 + Phenylpropanoate -> Cis-3-(3-carboxyethyl)-3,5-cyclohexadiene-1,2-diol + NAD+  (cytosol)
   Genes: hcaD and hcaE and hcaC and hcaF

202. 2,3-dihydroxyphenylpropionate dehydrogenase, EC 1.3.1.87
   Cis-3-(3-carboxyethyl)-3,5-cyclohexadiene-1,2-diol + NAD+ -> 3-(2,3-Dihydroxyphenyl)propanoate + H+ + NADH  (cytosol)
   Genes: hcaB

203. Ribose 1-phosphokinase
   ATP + Alpha-D-Ribose 1-phosphate -> ADP + H+ + D-Ribose 1,5-bisphosphate  (cytosol)

204. Ribose 5-phosphate phosphatase
   H2O + Alpha-D-Ribose 5-phosphate -> Phosphate + D-Ribose  (periplasm)
   Genes: aphA or phoA

205. L-rhamnonate dehydratase
   L-rhamnonate <-> H2O + 2-dehydro-3-deoxy-L-rhamnonate  (cytosol)
   Genes: rhmD

206. L-rhamnose isomerase, EC 5.3.1.14
   L-Rhamnose <-> L-Rhamnulose  (cytosol)
   Genes: rhaA

207. Rhamnulokinase, EC 2.7.1.5
   ATP + L-Rhamnulose -> ADP + H+ + L-Rhamnulose 1-phosphate  (cytosol)
   Genes: rhaB

208. Ribulose-5-Phosphate Phosphatase
   H2O + D-Ribulose 5-phosphate -> Phosphate + D-Ribulose  (cytosol)
   Genes: hxpA

209. Sulfoquinovosidase
   H2O + 1-(?-D-sulfoquinovosyl)glycerol -> Glycerol + Sulphoquinovose  (cytosol)
   Genes: yihQ

210. Sulfoquinovose isomerase
   Sulphoquinovose -> 6-deoxy-6-sulphofructose  (cytosol)
   Genes: yihS

211. 6-deoxy-6-sulfofructose kinase
   ATP + 6-deoxy-6-sulphofructose -> ADP + H+ + 6-deoxy-6-sulphofructose 1-phosphate  (cytosol)
   Genes: yihV

212. 6-deoxy-6-sulfofructose-1-phosphate aldolase
   6-deoxy-6-sulphofructose 1-phosphate -> Dihydroxyacetone phosphate + Sulpholactaldehyde  (cytosol)
   Genes: yihT

213. 3-sulfolactaldehyde reductase
   H+ + NADH + Sulpholactaldehyde -> 2,3-Dihydroxypropane-1-sulfonate + NAD+  (cytosol)
   Genes: yihU

214. L(+)-tartrate dehydratase, EC 4.2.1.32
   L-tartrate -> H2O + Oxaloacetate  (cytosol)
   Genes: ttdB and ttdA

215. Taurine dioxygenase, EC 1.14.11.17
   2-Oxoglutarate + O2 + Taurine -> Aminoacetaldehyde + CO2 + H+ + Sulfite + Succinate  (cytosol)
   Genes: tauD

216. Alpha,alpha-trehalase (periplasm), EC 3.2.1.28
   H2O + Trehalose -> 2 D-Glucose  (periplasm)
   Genes: treA

217. UDP-N-acetyl-D-galactosamine pyrophosphohydrolase (periplasm), EC 3.6.1.45
   H2O + UDP-N-acetyl-D-galactosamine -> N-Acetyl-D-galactosamine 1-phosphate + 2 H+ + UMP  (periplasm)
   Genes: ushA

218. N-acetyl-D-galactosamine 1-phosphatase (periplasm), EC 3.1.3.10
   N-Acetyl-D-galactosamine 1-phosphate + H2O -> N-Acetyl-D-galactosamine + Phosphate  (periplasm)

219. UDP-N-acetyl-D-glucosamine pyrophosphohydrolase (periplasm), EC 3.6.1.45
   H2O + UDP-N-acetyl-D-glucosamine -> N-Acetyl-D-glucosamine 1-phosphate + 2 H+ + UMP  (periplasm)
   Genes: ushA

220. N-acetyl-D-glucosamine 1-phosphatase (periplasm), EC 3.1.3.10
   N-Acetyl-D-glucosamine 1-phosphate + H2O -> N-Acetyl-D-glucosamine + Phosphate  (periplasm)

221. UDPgalactose pyrophosphohydrolase, EC 3.6.1.45
   H2O + UDPgalactose -> Alpha-D-Galactose 1-phosphate + 2 H+ + UMP  (periplasm)
   Genes: ushA

222. D-galactose 1-phosphatase, EC 3.1.3.94
   Alpha-D-Galactose 1-phosphate + H2O -> D-Galactose + Phosphate  (periplasm)
   Genes: agp

223. UDPglucose pyrophosphohydrolase, EC 3.6.1.45, 3.6.1.8, 3.6.1.9
   H2O + UDPglucose -> D-Glucose 1-phosphate + 2 H+ + UMP  (periplasm)
   Genes: ushA

224. UDP-D-glucuronate pyrophosphohydrolase (periplasm)
   H2O + UDP-D-glucuronate -> D-Glucuronate 1-phosphate + 2 H+ + UMP  (periplasm)
   Genes: ushA

225. Glucuronate 1-phosphate phosphatase (periplasm)
   D-Glucuronate 1-phosphate + H2O -> D-Glucuronate + Phosphate  (periplasm)

226. Ureidoglycolate dehydrogenase, EC 1.1.1.154, 1.1.1.350
   NAD+ + (-)-Ureidoglycolate -> H+ + NADH + Oxalureate  (cytosol)
   Genes: allD

227. Uridine hydrolase, EC 3.2.2.3
   H2O + Uridine -> D-Ribose + Uracil  (cytosol)
   Genes: rihB or rihA or rihC

228. Xylose isomerase, EC 5.3.1.5
   D-Xylose <-> D-Xylulose  (cytosol)
   Genes: xylA

229. Xylulokinase, EC 2.7.1.17
   ATP + D-Xylulose -> ADP + H+ + D-Xylulose 5-phosphate  (cytosol)
   Genes: araB or xylB

230. Gamma-glutamyl-gamma aminobutyric acid dehydrogenase, EC 1.2.1.-
   Gamma-glutamyl-gamma-butyraldehyde + H2O + NADP+ <-> Gamma-glutamyl-gamma aminobutyric acid + 2 H+ + NADPH  (cytosol)
   Genes: puuC

231. Gamma-glutamyl-gamma-aminobutyric acid hydrolase, EC 3.5.1.94
   Gamma-glutamyl-gamma aminobutyric acid + H2O -> 4-Aminobutanoate + L-Glutamate  (cytosol)
   Genes: puuD

232. Gamma glutamyl putrescine synthase, EC 6.3.1.11
   ATP + L-Glutamate + Putrescine -> ADP + Gamma-glutamyl-putrescine + H+ + Phosphate  (cytosol)
   Genes: puuA

233. Gamma glutamyl putrescine oxidase
   Gamma-glutamyl-putrescine + H2O + O2 -> Gamma-glutamyl-gamma-butyraldehyde + Hydrogen peroxide + Ammonium  (cytosol)
   Genes: puuB

Subsystem: Alternate Carbon Metabolism